# Propanoate metabolism - Cyanobacterium endosymbiont of Epithemia clementina
KEGG pathway ceec00640
Organism: Cyanobacterium endosymbiont of Epithemia clementina (Prokaryotes > Bacteria > Cyanobacteriota > unclassified Cyanobacteria)
Projected from a reference pathway through KEGG orthologs, so not all of it need apply to this organism.
Only part of this genome's gene assignments is listed here.
Class: Metabolism > Carbohydrate metabolism

Reactions:
  (Z)-But-2-ene-1,2,3-tricarboxylate <=> (2S,3R)-3-Hydroxybutane-1,2,3-tricarboxylate. (2S,3R)-3-Hydroxybutane-1,2,3-tricarboxylate <=> (Z)-But-2-ene-1,2,3-tricarboxylate + H2O (R04425, EC 4.2.1.99). Catalysed by aconitate hydratase 2 / 2-methylisocitrate dehydratase: acnB (P3F56_09960).
  Enzyme N6-(dihydrolipoyl)lysine => Enzyme N6-(lipoyl)lysine. Enzyme N6-(dihydrolipoyl)lysine + NAD+ <=> Enzyme N6-(lipoyl)lysine + NADH + H+ (R07618, EC 1.8.1.4). Catalysed by dihydrolipoyl dehydrogenase: lpdA (P3F56_01950).
  Acetyl-CoA => Malonyl-CoA. ATP + Acetyl-CoA + HCO3- <=> ADP + Orthophosphate + Malonyl-CoA (R00742, EC 6.4.1.2). Catalysed by acetyl-CoA carboxylase, biotin carboxylase subunit: accC (P3F56_04900); acetyl-CoA carboxylase carboxyl transferase subunit alpha: accA (P3F56_08780); acetyl-CoA carboxylase carboxyl transferase subunit beta: accD (P3F56_06610); acetyl-CoA carboxylase biotin carboxyl carrier protein: accB (P3F56_09345).
